Vitamin B6 metabolism in Methanobacterium sp. (strain SWAN-1)
Subsystem of Path2Models BMID000000141460, a genome-scale metabolic model of Methanobacterium sp. (strain SWAN-1). It holds 3 reactions and 8 genes.
The model assigns no subsystems; reactions are grouped by the KEGG pathway of their KEGG reaction, so a group may be only a fragment of its pathway. Arrows are two-way because the pipeline did not curate directions.

- H2O + 4-(phosphonooxy)-L-threonine ⇌ 4-hydroxy-L-threonine + phosphate in the intracellular. O-Phospho-4-hydroxy-L-threonine phospho-lyase (adding water) (EC 4.2.3.1), encoded by thrC [MSWAN_1748].
- H2O + pyridoxamine 5'-phosphate(1-) + dioxygen ⇌ NH4(+) + pyridoxal 5'-phosphate + hydrogen peroxide in the intracellular. Pyridoxamine-5'-phosphate:oxygen oxidoreductase (deaminating) (EC 1.4.3.5), encoded by MetaCyc_GHW8_804_MONOMER or MetaCyc_GHW8_1025_MONOMER or MetaCyc_GHW8_1223_MONOMER or MetaCyc_GHW8_1853_MONOMER or MetaCyc_GHW8_2201_MONOMER.
- H(+) + pyridoxal 5'-phosphate + 3 H2O + L-glutamate + phosphate ⇌ D-ribulose 5-phosphate(2-) + L-glutamine zwitterion + D-glyceraldehyde 3-phosphate in the intracellular. Pyridoxal 5-phosphate synthase (EC 4.3.3.6), encoded by pdxT [MSWAN_1788] or pdxS [MSWAN_0976] or pdxS [MSWAN_1801].

Genes: pdxT, pdxS, thrC, MetaCyc_GHW8_804_MONOMER, MetaCyc_GHW8_1025_MONOMER, MetaCyc_GHW8_1223_MONOMER, MetaCyc_GHW8_1853_MONOMER, MetaCyc_GHW8_2201_MONOMER